Organism: Bos taurus
Category: Metabolic
Propagated by homology from PW034231

Summary
A triglyceride (TG, triacylglycerol, TAG, or triacylglyceride) is an ester derived from glycerol and three fatty acids. Triglycerides are the main constituents of body fat in humans and other animals, as well as vegetable fat. They are also present in the blood to enable the bidirectional transference of adipose fat and blood glucose from the liver, and are a major component of human skin oils. (Wikipedia) De novo biosynthesis of triglycerides is also known as the phosphatidic acid pathway, and it is mainly associated with the liver and adipose tissue. All membrane-localized enzymes are coloured dark green in the image. First, dihydroxyacetone phosphate (or glycerone phosphate) from glycolysis is used by the cytosolic enzyme glycerol-3-phosphate dehydrogenase [NAD(+)] to synthesize sn-glycerol 3-phosphate. Second, the mitochondrial outer membrane enzyme glycerol-3-phosphate acyltransferase esterifies an acyl-group to the sn-1 position of sn-glycerol 3-phosphate to form 1-acyl-sn-glycerol 3-phosphate (lysophosphatidic acid or LPA). The next three steps are localized to the endoplasmic reticulum membrane. The enzyme 1-acyl-sn-glycerol-3-phosphate acyltransferase converts LPA into phosphatidic acid (1,2-diacyl-sn-glycerol 3-phosphate) by esterifying an acyl-group to the sn-2 position of the glycerol backbone. Next, magnesium-dependent phosphatidate phosphatase catalyzes the conversion of phosphatidic acid into diacylglycerol. Last, the enzyme diacylglycerol O-acyltransferase synthesizes triacylglycerol from diacylglycerol and a fatty acyl-CoA.

Reactions among these elements
1. Dihydroxyacetone phosphate + NADH => Glycerol 3-phosphate + NAD; catalysed by Glycerol-3-phosphate dehydrogenase [NAD(+)], cytoplasmic (GPD1)
2. γ-Linolenoyl-CoA + Glycerol 3-phosphate => Coenzyme A + LysoPA(18:3(6Z,9Z,12Z)/0:0); catalysed by Glycerol-3-phosphate acyltransferase (GNPAT)
3. LysoPA(18:3(6Z,9Z,12Z)/0:0) + Eicosadienoyl-CoA => Coenzyme A + PA(18:3(6Z,9Z,12Z)/20:2(11Z,14Z)); catalysed by 1-Acyl-sn-glycerol-3-phosphate acyltransferase (AGPAT1)
4. PA(18:3(6Z,9Z,12Z)/20:2(11Z,14Z)) + Water => DG(18:3(6Z,9Z,12Z)/20:2(11Z,14Z)/0:0) + Phosphate; catalysed by Phosphatidate phosphatase
5. DG(18:3(6Z,9Z,12Z)/20:2(11Z,14Z)/0:0) + Stearidonoyl-CoA => TG(18:3(6Z,9Z,12Z)/20:2(11Z,14Z)/18:4(6Z,9Z,12Z,15Z)) + Coenzyme A; catalysed by Diacylglycerol O-acyltransferase

Proteins
Glycerol-3-phosphate dehydrogenase [NAD(+)], cytoplasmic (GPD1, Q5EA88)

Metabolites
Coenzyme A; DG(18:3(6Z,9Z,12Z)/20:2(11Z,14Z)/0:0); Dihydroxyacetone phosphate; Eicosadienoyl-CoA; Glycerol 3-phosphate; Hydrogen Ion; LysoPA(18:3(6Z,9Z,12Z)/0:0); NAD; NADH; PA(18:3(6Z,9Z,12Z)/20:2(11Z,14Z)); Phosphate; Stearidonoyl-CoA; TG(18:3(6Z,9Z,12Z)/20:2(11Z,14Z)/18:4(6Z,9Z,12Z,15Z)); Water; γ-Linolenoyl-CoA

Pathway: De Novo Triacylglycerol Biosynthesis TG(18:3(6Z,9Z,12Z)/20:2(11Z,14Z)/18:4(6Z,9Z,12Z,15Z)) (PW161256)